Pathway: Microbial metabolism in diverse environments - Dietzia sp. JS16-p6b (part 2 of 2)
KEGG pathway diz01120
Organism: Dietzia sp. JS16-p6b (Prokaryotes > Bacteria > Actinomycetota > Dietzia)
Derived from the reference map by orthology, which does not show that the pathway is active here.

Further reactions:
L-Glutamate <=> 4-Aminobutanoate. L-Glutamate <=> 4-Aminobutanoate + CO2 (R00261, EC 4.1.1.15). Catalysed by glutamate decarboxylase: CT688_05655.
4-Aminobutanoate <=> Succinate semialdehyde. 4-Aminobutanoate + 2-Oxoglutarate <=> Succinate semialdehyde + L-Glutamate (R01648, EC 2.6.1.19). Catalysed by 4-aminobutyrate aminotransferase: CT688_03035.
L-Glutamate <=> L-Glutamyl-tRNA(Glu). tRNA(Glu) + L-Glutamate + ATP <=> L-Glutamyl-tRNA(Glu) + Diphosphate + AMP (R05578, EC 6.1.1.17). Catalysed by glutamyl-tRNA synthetase: CT688_01735, CT688_09380.
L-Glutamyl-tRNA(Glu) <=> (S)-4-Amino-5-oxopentanoate. L-Glutamyl-tRNA(Glu) + NADPH + H+ <=> (S)-4-Amino-5-oxopentanoate + tRNA(Glu) + NADP+ (R04109, EC 1.2.1.70). Catalysed by glutamyl-tRNA reductase: CT688_13625.
(S)-4-Amino-5-oxopentanoate <=> 5-Aminolevulinate. 5-Aminolevulinate <=> (S)-4-Amino-5-oxopentanoate (R02272, EC 5.4.3.8). Catalysed by glutamate-1-semialdehyde 2,1-aminomutase: hemL (CT688_13585).
5-Aminolevulinate <=> Porphobilinogen. 2 5-Aminolevulinate <=> Porphobilinogen + 2 H2O (R00036, EC 4.2.1.24). Catalysed by porphobilinogen synthase: CT688_13610.
Porphobilinogen <=> Hydroxymethylbilane. 4 Porphobilinogen + H2O <=> Hydroxymethylbilane + 4 Ammonia (R00084, EC 2.5.1.61). Catalysed by hydroxymethylbilane synthase: CT688_13620.
Hydroxymethylbilane <=> Uroporphyrinogen III. Hydroxymethylbilane <=> Uroporphyrinogen III + H2O (R03165, EC 4.2.1.75). Catalysed by uroporphyrinogen-III synthase: CT688_03910; uroporphyrinogen III methyltransferase / synthase: CT688_13615.
Uroporphyrinogen III <=> Precorrin 2. 2 S-Adenosyl-L-methionine + Uroporphyrinogen III <=> 2 S-Adenosyl-L-homocysteine + Precorrin 2 (R03194, EC 2.1.1.107). Catalysed by uroporphyrin-III C-methyltransferase / precorrin-2 dehydrogenase / sirohydrochlorin ferrochelatase: CT688_00600, cobA (CT688_09000); uroporphyrinogen III methyltransferase / synthase: CT688_13615.
Precorrin 2 <=> Sirohydrochlorin. Precorrin 2 + NAD+ <=> Sirohydrochlorin + NADH + H+ (R03947, EC 1.3.1.76). Catalysed by uroporphyrin-III C-methyltransferase / precorrin-2 dehydrogenase / sirohydrochlorin ferrochelatase: CT688_00600, cobA.
Isocitrate <=> Glyoxylate. Isocitrate <=> Succinate + Glyoxylate (R00479, EC 4.1.3.1). Catalysed by isocitrate/methylisocitrate lyase: CT688_13870.
3-Phospho-D-glycerate <=> 3-Phosphonooxypyruvate. 3-Phospho-D-glycerate + NAD+ <=> 3-Phosphonooxypyruvate + NADH + H+ (R01513, EC 1.1.1.95). Catalysed by D-3-phosphoglycerate dehydrogenase / 2-oxoglutarate reductase: CT688_09410.
D-Fructose 6-phosphate <=> D-Fructose 1,6-bisphosphate. Diphosphate + D-Fructose 6-phosphate <=> Orthophosphate + D-Fructose 1,6-bisphosphate (R00764, EC 2.7.1.90). Catalysed by ATP-dependent phosphofructokinase / diphosphate-dependent phosphofructokinase: CT688_09475.
D-Ribose 5-phosphate <=> 5-Phospho-alpha-D-ribose 1-diphosphate. ATP + D-Ribose 5-phosphate <=> AMP + 5-Phospho-alpha-D-ribose 1-diphosphate (R01049, EC 2.7.6.1). Catalysed by ribose-phosphate pyrophosphokinase: CT688_11075.
L-Serine <=> O-Acetyl-L-serine. L-Serine + Acetyl-CoA <=> O-Acetyl-L-serine + CoA (R00586, EC 2.3.1.30). Catalysed by serine O-acetyltransferase: cysE (CT688_01080), CT688_15480.
Hydrogen sulfide + O-Acetyl-L-serine <=> Acetate + L-Cysteine. O-Acetyl-L-serine + Hydrogen sulfide <=> L-Cysteine + Acetate (R00897, EC 2.5.1.47). Catalysed by cysteine synthase: cysK (CT688_01085).
L-Serine <=> 5,10-Methylenetetrahydromethanopterin. L-Serine + 5,6,7,8-Tetrahydromethanopterin <=> 5,10-Methylenetetrahydromethanopterin + Glycine + H2O (R09099, EC 2.1.2.1). Catalysed by glycine hydroxymethyltransferase: CT688_10430.
2-Phospho-D-glycerate <=> 3-Phospho-D-glycerate (R01518, EC 5.4.2.11). Catalysed by 2,3-bisphosphoglycerate-dependent phosphoglycerate mutase: gpmA (CT688_13695).
alpha-D-Glucose 6-phosphate <=> beta-D-Fructose 6-phosphate (R02740, EC 5.3.1.9). Catalysed by glucose-6-phosphate isomerase: CT688_11490.
(2R,3S)-2,3-Dimethylmalate <=> Pyruvate. (2R,3S)-2,3-Dimethylmalate <=> Propanoate + Pyruvate (R01355, EC 4.1.3.32). Catalysed by 2,3-dimethylmalate lyase: CT688_06965.
Methylamine <=> Formaldehyde. Methylamine + H2O + 2 Amicyanin <=> Formaldehyde + Ammonia + 2 Reduced amicyanin + 2 H+ (R00606, EC 1.4.9.1). Catalysed by methylamine dehydrogenase light chain: CT688_08630.
Formaldehyde <=> Formate. 2 Formaldehyde + H2O <=> Formate + Methanol (R00614, EC 1.2.98.1). Catalysed by formaldehyde dismutase / methanol dehydrogenase: mdo (CT688_01100).
Methylamine <=> N-Methyl-L-glutamate. Methylamine + L-Glutamate <=> Ammonia + N-Methyl-L-glutamate (R01586, EC 2.1.1.21). Catalysed by methylamine---glutamate N-methyltransferase subunit A: CT688_00210; methylamine---glutamate N-methyltransferase subunit B: CT688_00215; methylamine---glutamate N-methyltransferase subunit C: CT688_00220.
D-Gluconic acid <=> 6-Phospho-D-gluconate. ATP + D-Gluconic acid <=> ADP + 6-Phospho-D-gluconate (R01737, EC 2.7.1.12). Catalysed by gluconokinase: CT688_05080.
L-Aspartate 4-semialdehyde <=> (2S,4S)-4-Hydroxy-2,3,4,5-tetrahydrodipicolinate. L-Aspartate 4-semialdehyde + Pyruvate <=> (2S,4S)-4-Hydroxy-2,3,4,5-tetrahydrodipicolinate + H2O (R10147, EC 4.3.3.7). Catalysed by 4-hydroxy-tetrahydrodipicolinate synthase: dapA (CT688_08885), dapA (CT688_15500).
L-2,4-Diaminobutanoate <=> 1,3-Diaminopropane. L-2,4-Diaminobutanoate <=> 1,3-Diaminopropane + CO2 (R07650, EC 4.1.1.86). Catalysed by L-2,4-diaminobutyrate decarboxylase: CT688_06695.
Ectoine <=> 5-Hydroxyectoine. Ectoine + 2-Oxoglutarate + Oxygen <=> 5-Hydroxyectoine + Succinate + CO2 (R08050, EC 1.14.11.55). Catalysed by ectoine hydroxylase: CT688_03045.
3-Hydroxypimeloyl-CoA <=> 3-Oxopimeloyl-CoA. 3-Hydroxypimeloyl-CoA + NAD+ <=> 3-Oxopimeloyl-CoA + NADH + H+ (R05305, EC 1.1.1.35). Catalysed by 3-hydroxyacyl-CoA dehydrogenase / enoyl-CoA hydratase / 3-hydroxybutyryl-CoA epimerase: CT688_03845, CT688_16800.
3-Oxopimeloyl-CoA <=> Glutaryl-CoA. 3-Oxopimeloyl-CoA + CoA <=> Glutaryl-CoA + Acetyl-CoA (R05586, EC 2.3.1.16). Catalysed by acetyl-CoA acyltransferase: CT688_03270, CT688_03325, CT688_10235.
5-Hydroxyisourate <=> 5-Hydroxy-2-oxo-4-ureido-2,5-dihydro-1H-imidazole-5-carboxylate. 5-Hydroxyisourate + H2O <=> 5-Hydroxy-2-oxo-4-ureido-2,5-dihydro-1H-imidazole-5-carboxylate (R06601, EC 3.5.2.17). Catalysed by 5-hydroxyisourate hydrolase: uraH (CT688_12750).
5-Hydroxy-2-oxo-4-ureido-2,5-dihydro-1H-imidazole-5-carboxylate <=> (S)-Allantoin. 5-Hydroxy-2-oxo-4-ureido-2,5-dihydro-1H-imidazole-5-carboxylate <=> (S)-Allantoin + CO2 (R06604, EC 4.1.1.97). Catalysed by 2-oxo-4-hydroxy-4-carboxy-5-ureidoimidazoline decarboxylase: CT688_12745.
(S)-Allantoin <=> Allantoate. (S)-Allantoin + H2O <=> Allantoate (R02425, EC 3.5.2.5). Catalysed by allantoinase: CT688_01230, allB (CT688_12835).
Allantoate <=> (S)-Ureidoglycolate + Urea. Allantoate + H2O <=> (S)-Ureidoglycolate + Urea (R02422, EC 3.5.3.4). Catalysed by allantoicase: alc (CT688_12830).
Urea <=> HCO3- + Ammonia. Urea + 2 H2O <=> HCO3- + 2 Ammonia (R13420, EC 3.5.1.5). Catalysed by urease subunit gamma: CT688_12740.
Ammonia <=> L-Glutamine. ATP + L-Glutamate + Ammonia <=> ADP + Orthophosphate + L-Glutamine (R00253, EC 6.3.1.2). Catalysed by glutamine synthetase: glnT (CT688_00205), CT688_02240, glnA (CT688_06120), glnA (CT688_06180).
Urate <=> 5-Hydroxyisourate. Urate + NADH + H+ + Oxygen <=> 5-Hydroxyisourate + NAD+ + H2O (R09514, EC 1.14.13.113). Catalysed by FAD-dependent urate hydroxylase: CT688_12825.
Acrylic acid <=> Acrylamide. Acrylic acid + Ammonia <=> Acrylamide + H2O (R05551, EC 3.5.1.4). Catalysed by amidase: CT688_02780, CT688_07745, CT688_11420, CT688_13385.
3'-Phosphoadenylyl sulfate <=> Adenylyl sulfate. 3'-Phosphoadenylyl sulfate + H2O <=> Adenylyl sulfate + Orthophosphate (R00508, EC 3.1.3.7). Catalysed by 3'(2'), 5'-bisphosphate nucleotidase: CT688_03210, CT688_12550; bifunctional oligoribonuclease and PAP phosphatase NrnA: CT688_08950.
O-Succinyl-L-homoserine + Hydrogen sulfide <=> L-Homocysteine + Succinate (R01288, EC 2.5.1.-). Catalysed by O-succinylhomoserine sulfhydrylase: CT688_14185.
Hydrogen sulfide <=> Polysulfide. n Hydrogen sulfide + n Quinone <=> Polysulfide + n Hydroquinone (R10152, EC 1.8.5.4). Catalysed by sulfide:quinone oxidoreductase: CT688_12650.
3-Oxoadipate <=> 2-Maleylacetate. 3-Oxoadipate + NAD+ <=> 2-Maleylacetate + NADH + H+ (R02988, EC 1.3.1.32). Catalysed by maleylacetate reductase: CT688_05625.
3-Oxoadipate <=> 2-Maleylacetate. 3-Oxoadipate + NADP+ <=> 2-Maleylacetate + NADPH + H+ (R02989, EC 1.3.1.32). Catalysed by maleylacetate reductase: CT688_05625.
Thiosulfate <=> Sulfite. Thiosulfate + Cyanide ion <=> Sulfite + Thiocyanate (R01931, EC 2.8.1.1). Catalysed by thiosulfate/3-mercaptopyruvate sulfurtransferase: CT688_03715, CT688_11665, CT688_14345.
D-Glucose 1-phosphate <=> UDP-glucose. UTP + D-Glucose 1-phosphate <=> Diphosphate + UDP-glucose (R00289, EC 2.7.7.9). Catalysed by UTP--glucose-1-phosphate uridylyltransferase: CT688_11280.
UDP-glucose <=> UDP-glucuronate. UDP-glucose + H2O + 2 NAD+ <=> UDP-glucuronate + 2 NADH + 2 H+ (R00286, EC 1.1.1.22). Catalysed by UDPglucose 6-dehydrogenase: CT688_14520.
O-Phospho-L-serine <=> L-Serine. O-Phospho-L-serine + H2O <=> L-Serine + Orthophosphate (R00582, EC 3.1.3.3). Catalysed by phosphoserine phosphatase: serB (CT688_04995).
Ethanol <=> Acetaldehyde. Ethanol + NADP+ <=> Acetaldehyde + NADPH + H+ (R00746, EC 1.1.1.2). Catalysed by alcohol dehydrogenase (NADP+): CT688_00530.
Ethanol <=> Acetaldehyde. Ethanol + NAD+ <=> Acetaldehyde + NADH + H+ (R00754, EC 1.1.1.1). Catalysed by alcohol dehydrogenase, propanol-preferring: CT688_01075, CT688_10390, CT688_16240.
D-Fructose 1-phosphate <=> Glycerone phosphate. D-Fructose 1-phosphate <=> Glycerone phosphate + D-Glyceraldehyde (R02568, EC 4.1.2.13). Catalysed by fructose-bisphosphate aldolase, class II: CT688_14290.
beta-D-Glucose <=> beta-D-Glucose 6-phosphate. Polyphosphate + beta-D-Glucose <=> Polyphosphate + beta-D-Glucose 6-phosphate (R02187, EC 2.7.1.63). Catalysed by polyphosphate glucokinase: CT688_07595.
alpha-D-Glucose <=> alpha-D-Glucose 6-phosphate. Polyphosphate + alpha-D-Glucose <=> Polyphosphate + alpha-D-Glucose 6-phosphate (R02189, EC 2.7.1.63). Catalysed by polyphosphate glucokinase: CT688_07595.
Butanal <=> Butanoyl-CoA. Butanal + CoA + NAD+ <=> Butanoyl-CoA + NADH + H+ (R01172, EC 1.2.1.10). Catalysed by acetaldehyde dehydrogenase: CT688_01920, CT688_03150.
Benzoyl phosphate <=> Benzoate. Benzoyl phosphate + H2O <=> Benzoate + Orthophosphate (R01421, EC 3.6.1.7). Catalysed by acylphosphatase: CT688_09225.
Cholesterol <=> Cholest-4-en-3-one. Cholesterol + Oxygen <=> Cholest-4-en-3-one + Hydrogen peroxide (R01459, EC 1.1.3.6). Catalysed by cholesterol oxidase: CT688_04165, CT688_11150.
Cholest-4-en-3-one <=> Delta4-Dafachronic acid. Cholest-4-en-3-one + 6 Reduced ferredoxin + 6 H+ + 3 Oxygen <=> Delta4-Dafachronic acid + 6 Oxidized ferredoxin + 4 H2O (R11357, EC 1.14.15.29). Catalysed by cholest-4-en-3-one 26-monooxygenase: CT688_03330, CT688_17055.
Delta4-Dafachronic acid <=> (25S)-3-Oxocholest-4-en-26-oyl-CoA. ATP + Delta4-Dafachronic acid + CoA <=> AMP + Diphosphate + (25S)-3-Oxocholest-4-en-26-oyl-CoA (R10770, EC 6.2.1.42). Catalysed by 3-oxocholest-4-en-26-oate---CoA ligase: CT688_03095, CT688_12035.
(25S)-3-Oxocholest-4-en-26-oyl-CoA <=> 3-Oxocholest-4,24-dien-26-oyl-CoA. (25S)-3-Oxocholest-4-en-26-oyl-CoA + Acceptor <=> 3-Oxocholest-4,24-dien-26-oyl-CoA + Reduced acceptor (R13463, EC 1.3.99.-). Catalysed by 3-oxocholest-4-en-26-oyl-CoA dehydrogenase alpha subunit: CT688_03420; 3-oxocholest-4-en-26-oyl-CoA dehydrogenase beta subunit: CT688_03415.
(25R)-3-Oxocholest-4-en-26-oate <=> (25R)-3-Oxocholest-4-en-26-oyl-CoA. (25R)-3-Oxocholest-4-en-26-oate + ATP + CoA <=> (25R)-3-Oxocholest-4-en-26-oyl-CoA + AMP + Diphosphate (R13461, EC 6.2.1.42). Catalysed by 3-oxocholest-4-en-26-oate---CoA ligase: CT688_03095, CT688_12035.
Pyridoxamine <=> Pyridoxal. Pyridoxamine + H2O + Oxygen <=> Pyridoxal + Ammonia + Hydrogen peroxide (R01710, EC 1.4.3.5). Catalysed by pyridoxamine 5'-phosphate oxidase: pdxH (CT688_04010), CT688_12780.
Pyridoxine <=> Pyridoxal. Pyridoxine + Oxygen <=> Pyridoxal + Hydrogen peroxide (R01711, EC 1.4.3.5). Catalysed by pyridoxamine 5'-phosphate oxidase: pdxH, CT688_12780.
L-Homoserine <=> O-Phospho-L-homoserine. ATP + L-Homoserine <=> ADP + O-Phospho-L-homoserine (R01771, EC 2.7.1.39). Catalysed by homoserine kinase: CT688_09680.
O-Phospho-L-homoserine <=> L-Threonine. O-Phospho-L-homoserine + H2O <=> L-Threonine + Orthophosphate (R01466, EC 4.2.3.1). Catalysed by threonine synthase: CT688_09685.
L-Homoserine <=> L-Aspartate 4-semialdehyde. L-Homoserine + NAD+ <=> L-Aspartate 4-semialdehyde + NADH + H+ (R01773, EC 1.1.1.3). Catalysed by homoserine dehydrogenase: CT688_09690.
L-Homoserine <=> L-Aspartate 4-semialdehyde. L-Homoserine + NADP+ <=> L-Aspartate 4-semialdehyde + NADPH + H+ (R01775, EC 1.1.1.3). Catalysed by homoserine dehydrogenase: CT688_09690.
Androstenedione <=> Androsta-1,4-diene-3,17-dione. Androstenedione + Acceptor <=> Androsta-1,4-diene-3,17-dione + Reduced acceptor (R09884, EC 1.3.99.4). Catalysed by 3-oxosteroid 1-dehydrogenase: CT688_03130.
Androsta-1,4-diene-3,17-dione <=> 9alpha-Hydroxyandrosta-1,4-diene-3,17-dione. Androsta-1,4-diene-3,17-dione + 2 Reduced ferredoxin + 2 H+ + Oxygen <=> 9alpha-Hydroxyandrosta-1,4-diene-3,17-dione + 2 Oxidized ferredoxin + H2O (R09860, EC 1.14.15.30). Catalysed by 3-ketosteroid 9alpha-monooxygenase subunit A: CT688_03180; 3-ketosteroid 9alpha-monooxygenase subunit B: CT688_03170.
3-Hydroxy-9,10-secoandrosta-1,3,5(10)-triene-9,17-dione <=> 3,4-Dihydroxy-9,10-secoandrosta-1,3,5(10)-triene-9,17-dione. 3-Hydroxy-9,10-secoandrosta-1,3,5(10)-triene-9,17-dione + Reduced FMN + Oxygen <=> 3,4-Dihydroxy-9,10-secoandrosta-1,3,5(10)-triene-9,17-dione + FMN + H2O (R09819, EC 1.14.14.12). Catalysed by 3-hydroxy-9,10-secoandrosta-1,3,5(10)-triene-9,17-dione monooxygenase: CT688_03185.
3,4-Dihydroxy-9,10-secoandrosta-1,3,5(10)-triene-9,17-dione <=> 3-Hydroxy-5,9,17-trioxo-4,5:9,10-disecoandrosta-1(10),2-dien-4-oate. 3,4-Dihydroxy-9,10-secoandrosta-1,3,5(10)-triene-9,17-dione + Oxygen <=> 3-Hydroxy-5,9,17-trioxo-4,5:9,10-disecoandrosta-1(10),2-dien-4-oate (R04597, EC 1.13.11.25). Catalysed by 3,4-dihydroxy-9,10-secoandrosta-1,3,5(10)-triene-9,17-dione 4,5-dioxygenase: CT688_03190.
Links 3-Hydroxy-5,9,17-trioxo-4,5:9,10-disecoandrosta-1(10),2-dien-4-oate and 3-[(3aS,4S,7aS)-7a-Methyl-1,5-dioxo-octahydro-1H-inden-4-yl]propanoate. 3-Hydroxy-5,9,17-trioxo-4,5:9,10-disecoandrosta-1(10),2-dien-4-oate + H2O <=> 3-[(3aS,4S,7aS)-7a-Methyl-1,5-dioxo-octahydro-1H-inden-4-yl]propanoate + (2Z,4Z)-2-Hydroxyhexa-2,4-dienoate (R09883, EC 3.7.1.17). Catalysed by 4,5:9,10-diseco-3-hydroxy-5,9,17-trioxoandrosta-1(10),2-diene-4-oate hydrolase: CT688_16945.
3-[(3aS,4S,7aS)-7a-Methyl-1,5-dioxo-octahydro-1H-inden-4-yl]propanoate <=> 3-[(3aS,4S,7aS)-7a-Methyl-1,5-dioxo-octahydro-1H-inden-4-yl]propanoyl-CoA. ATP + 3-[(3aS,4S,7aS)-7a-Methyl-1,5-dioxo-octahydro-1H-inden-4-yl]propanoate + CoA <=> AMP + Diphosphate + 3-[(3aS,4S,7aS)-7a-Methyl-1,5-dioxo-octahydro-1H-inden-4-yl]propanoyl-CoA (R10769, EC 6.2.1.41). Catalysed by HIP---CoA ligase: CT688_03240.
(S)-Lactate <=> Pyruvate. (S)-Lactate + NAD+ <=> Pyruvate + NADH + H+ (R00703, EC 1.1.1.27). Catalysed by L-lactate dehydrogenase: CT688_04200.
(4R,7R)-4-Isopropenyl-7-methyl-2-oxo-oxepanone <=> (3R)-6-Hydroxy-3-isopropenyl-heptanoate. (4R,7R)-4-Isopropenyl-7-methyl-2-oxo-oxepanone + H2O <=> (3R)-6-Hydroxy-3-isopropenyl-heptanoate (R06390, EC 3.1.1.83). Catalysed by epsilon-lactone hydrolase: CT688_03090.
epsilon-Caprolactone <=> 6-Hydroxyhexanoic acid. epsilon-Caprolactone + H2O <=> 6-Hydroxyhexanoic acid (R03751, EC 3.1.1.83). Catalysed by epsilon-lactone hydrolase: CT688_03090.
N-Succinyl-LL-2,6-diaminoheptanedioate <=> LL-2,6-Diaminoheptanedioate. N-Succinyl-LL-2,6-diaminoheptanedioate + H2O <=> Succinate + LL-2,6-Diaminoheptanedioate (R02734, EC 3.5.1.18). Catalysed by succinyl-diaminopimelate desuccinylase: CT688_09895.
LL-2,6-Diaminoheptanedioate <=> meso-2,6-Diaminoheptanedioate (R02735, EC 5.1.1.7). Catalysed by diaminopimelate epimerase: CT688_08785.
meso-2,6-Diaminoheptanedioate <=> L-Lysine. meso-2,6-Diaminoheptanedioate <=> L-Lysine + CO2 (R00451, EC 4.1.1.20). Catalysed by diaminopimelate decarboxylase: lysA (CT688_09695).
L-Fuculose 1-phosphate <=> (S)-Lactaldehyde + Glycerone phosphate. L-Fuculose 1-phosphate <=> Glycerone phosphate + (S)-Lactaldehyde (R02262, EC 4.1.2.17). Catalysed by L-fuculose-phosphate aldolase: CT688_12620.
D-Fructose <=> D-Fructose 1-phosphate. Protein N(pi)-phospho-L-histidine + D-Fructose <=> Protein histidine + D-Fructose 1-phosphate (R03232, EC 2.7.1.202). Catalysed by fructose PTS system EIIBC or EIIC component: CT688_16125.
2-Carboxy-2,5-dihydro-5-oxofuran-2-acetate <=> 2-Oxo-2,3-dihydrofuran-5-acetate. 2-Carboxy-2,5-dihydro-5-oxofuran-2-acetate <=> 2-Oxo-2,3-dihydrofuran-5-acetate + CO2 (R03470, EC 4.1.1.44). Catalysed by 4-carboxymuconolactone decarboxylase: CT688_12090, CT688_15830.
D-Allose 6-phosphate <=> D-Allulose 6-phosphate (R09030, EC 5.3.1.6). Catalysed by ribose 5-phosphate isomerase B: CT688_05485.
3-Hydroxy-3-(4-methylpent-3-en-1-yl)glutaryl-CoA <=> 7-Methyl-3-oxo-6-octenoyl-CoA. 3-Hydroxy-3-(4-methylpent-3-en-1-yl)glutaryl-CoA <=> 7-Methyl-3-oxo-6-octenoyl-CoA + Acetate (R08090, EC 4.1.3.4). Catalysed by hydroxymethylglutaryl-CoA lyase: CT688_12230.
7-Methyl-3-oxo-6-octenoyl-CoA <=> 5-Methylhex-4-enoyl-CoA + Acetyl-CoA. 7-Methyl-3-oxo-6-octenoyl-CoA + CoA <=> 5-Methylhex-4-enoyl-CoA + Acetyl-CoA (R08091, EC 2.3.1.16). Catalysed by acetyl-CoA acyltransferase: CT688_03270, CT688_03325, CT688_10235.
(2E)-5-Methylhexa-2,4-dienoyl-CoA <=> 3-Hydroxy-5-methylhex-4-enoyl-CoA. (2E)-5-Methylhexa-2,4-dienoyl-CoA + H2O <=> 3-Hydroxy-5-methylhex-4-enoyl-CoA (R08093, EC 4.2.1.17). Catalysed by enoyl-CoA hydratase: CT688_03790; 3-hydroxyacyl-CoA dehydrogenase / enoyl-CoA hydratase / 3-hydroxybutyryl-CoA epimerase: CT688_03845, CT688_16800.
3-Hydroxy-5-methylhex-4-enoyl-CoA <=> 5-Methyl-3-oxo-4-hexenoyl-CoA. 3-Hydroxy-5-methylhex-4-enoyl-CoA + NAD+ <=> 5-Methyl-3-oxo-4-hexenoyl-CoA + NADH + H+ (R08094, EC 1.1.1.35). Catalysed by 3-hydroxyacyl-CoA dehydrogenase / enoyl-CoA hydratase / 3-hydroxybutyryl-CoA epimerase: CT688_03845, CT688_16800.
5-Methyl-3-oxo-4-hexenoyl-CoA <=> 3-Methylcrotonyl-CoA. 5-Methyl-3-oxo-4-hexenoyl-CoA + CoA <=> 3-Methylcrotonyl-CoA + Acetyl-CoA (R08095, EC 2.3.1.16). Catalysed by acetyl-CoA acyltransferase: CT688_03270, CT688_03325, CT688_10235.
2-Chloromaleylacetate <=> 2-Maleylacetate. 2-Chloromaleylacetate + NADH <=> 2-Maleylacetate + NAD+ + Cl- (R05355, EC 1.3.1.32). Catalysed by maleylacetate reductase: CT688_05625.
O-Phospho-L-serine <=> 3-Phosphonooxypyruvate. O-Phospho-L-serine + 2-Oxoglutarate <=> 3-Phosphonooxypyruvate + L-Glutamate (R04173, EC 2.6.1.52). Catalysed by phosphoserine aminotransferase: CT688_04005.
2,3,4,5-Tetrahydrodipicolinate <=> (2S,4S)-4-Hydroxy-2,3,4,5-tetrahydrodipicolinate. 2,3,4,5-Tetrahydrodipicolinate + NAD+ + H2O <=> (2S,4S)-4-Hydroxy-2,3,4,5-tetrahydrodipicolinate + NADH + H+ (R04198, EC 1.17.1.8). Catalysed by 4-hydroxy-tetrahydrodipicolinate reductase: CT688_08905.
2,3,4,5-Tetrahydrodipicolinate <=> (2S,4S)-4-Hydroxy-2,3,4,5-tetrahydrodipicolinate. 2,3,4,5-Tetrahydrodipicolinate + NADP+ + H2O <=> (2S,4S)-4-Hydroxy-2,3,4,5-tetrahydrodipicolinate + NADPH + H+ (R04199, EC 1.17.1.8). Catalysed by 4-hydroxy-tetrahydrodipicolinate reductase: CT688_08905.
2-Bromomaleylacetate <=> 2-Maleylacetate. 2-Bromomaleylacetate + NADH + H+ <=> 2-Maleylacetate + NAD+ + Bromide (R07781, EC 1.3.1.32). Catalysed by maleylacetate reductase: CT688_05625.
2,3,4,5-Tetrahydrodipicolinate <=> N-Succinyl-2-L-amino-6-oxoheptanedioate. Succinyl-CoA + 2,3,4,5-Tetrahydrodipicolinate + H2O <=> CoA + N-Succinyl-2-L-amino-6-oxoheptanedioate (R04365, EC 2.3.1.117). Catalysed by 2,3,4,5-tetrahydropyridine-2,6-dicarboxylate N-succinyltransferase: dapD (CT688_09900).
N-Succinyl-LL-2,6-diaminoheptanedioate <=> N-Succinyl-2-L-amino-6-oxoheptanedioate. N-Succinyl-LL-2,6-diaminoheptanedioate + 2-Oxoglutarate <=> N-Succinyl-2-L-amino-6-oxoheptanedioate + L-Glutamate (R04475, EC 2.6.1.17). Catalysed by acetylornithine/N-succinyldiaminopimelate aminotransferase: CT688_07255; N-succinyldiaminopimelate aminotransferase: CT688_15250.
Chloroacetaldehyde <=> Chloroacetic acid. Chloroacetaldehyde + NAD+ + H2O <=> Chloroacetic acid + NADH + H+ (R05286, EC 1.2.1.3). Catalysed by aldehyde dehydrogenase (NAD+): CT688_04800, CT688_12075, CT688_14905.
trans-3-Chloro-2-propene-1-ol <=> trans-3-Chloroallyl aldehyde. trans-3-Chloro-2-propene-1-ol + NAD+ <=> trans-3-Chloroallyl aldehyde + NADH + H+ (R05233, EC 1.1.1.1). Catalysed by alcohol dehydrogenase, propanol-preferring: CT688_01075, CT688_10390, CT688_16240.
trans-3-Chloroallyl aldehyde <=> trans-3-Chloroacrylic acid. trans-3-Chloroallyl aldehyde + H2O <=> trans-3-Chloroacrylic acid + 2 H+ (R05237, EC 1.2.1.3). Catalysed by aldehyde dehydrogenase (NAD+): CT688_04800, CT688_12075, CT688_14905.
cis-3-Chloro-2-propene-1-ol <=> cis-3-Chloroallyl aldehyde. cis-3-Chloro-2-propene-1-ol + NAD+ <=> cis-3-Chloroallyl aldehyde + NADH + H+ (R05234, EC 1.1.1.1). Catalysed by alcohol dehydrogenase, propanol-preferring: CT688_01075, CT688_10390, CT688_16240.
cis-3-Chloroallyl aldehyde <=> cis-3-Chloroacrylic acid. cis-3-Chloroallyl aldehyde + H2O <=> cis-3-Chloroacrylic acid + 2 H+ (R05238, EC 1.2.1.3). Catalysed by aldehyde dehydrogenase (NAD+): CT688_04800, CT688_12075, CT688_14905.
2,4-Dichlorophenol <=> 3,5-Dichlorocatechol. 2,4-Dichlorophenol + Oxygen + NADPH + H+ <=> 3,5-Dichlorocatechol + NADP+ + H2O (R03997, EC 1.14.13.20). Catalysed by 2,4-dichlorophenol 6-monooxygenase: CT688_00820.
Phenylacetaldehyde <=> Phenylacetic acid. Phenylacetaldehyde + NAD+ + H2O <=> Phenylacetic acid + NADH + H+ (R02536, EC 1.2.1.39). Catalysed by phenylacetaldehyde dehydrogenase: CT688_07010, CT688_12590.
Benzoylacetyl-CoA <=> Benzoyl-CoA. Benzoylacetyl-CoA + CoA <=> Benzoyl-CoA + Acetyl-CoA (R05506, EC 2.3.1.16). Catalysed by acetyl-CoA acyltransferase: CT688_03270, CT688_03325, CT688_10235.
3-(3-Hydroxyphenyl)propanoic acid <=> 3-(2,3-Dihydroxyphenyl)propanoate. 3-(3-Hydroxyphenyl)propanoic acid + Oxygen + NADH + H+ <=> 3-(2,3-Dihydroxyphenyl)propanoate + H2O + NAD+ (R06786, EC 1.14.13.127). Catalysed by 3-(3-hydroxy-phenyl)propionate hydroxylase: CT688_05430.
Phenylpropanoate <=> cis-3-(Carboxy-ethyl)-3,5-cyclo-hexadiene-1,2-diol. Phenylpropanoate + Oxygen + NADH + H+ <=> cis-3-(Carboxy-ethyl)-3,5-cyclo-hexadiene-1,2-diol + NAD+ (R06782, EC 1.14.12.19). Catalysed by 3-phenylpropionate/trans-cinnamate dioxygenase ferredoxin reductase component: CT688_13145.
4-Chlorophenol <=> 4-Chlorocatechol. 4-Chlorophenol + Oxygen + NADPH + H+ <=> 4-Chlorocatechol + NADP+ + H2O (R05441, EC 1.14.13.20). Catalysed by 2,4-dichlorophenol 6-monooxygenase: CT688_00820.
Urea-1-carboxylate <=> CO2. Urea-1-carboxylate + H2O <=> 2 CO2 + 2 Ammonia (R00005, EC 3.5.1.54). Catalysed by allophanate hydrolase: atzF (CT688_00505).
(4S,7R)-4-Isopropenyl-7-methyl-2-oxo-oxepanone <=> (3S)-6-Hydroxy-3-isopropenyl-heptanoate. (4S,7R)-4-Isopropenyl-7-methyl-2-oxo-oxepanone + H2O <=> (3S)-6-Hydroxy-3-isopropenyl-heptanoate (R06392, EC 3.1.1.83). Catalysed by epsilon-lactone hydrolase: CT688_03090.
Limonene-1,2-epoxide <=> Limonene-1,2-diol. Limonene-1,2-epoxide + H2O <=> Limonene-1,2-diol (R05784, EC 3.3.2.8). Catalysed by limonene-1,2-epoxide hydrolase: CT688_13735.
2,5-Dichloro-4-oxohex-2-enedioate <=> 2-Chloro-3-oxoadipate. 2,5-Dichloro-4-oxohex-2-enedioate + 2 NADH + 2 H+ <=> 2-Chloro-3-oxoadipate + Hydrochloric acid + 2 NAD+ (R06848, EC 1.3.1.32). Catalysed by maleylacetate reductase: CT688_05625.
4'-Hydroxyacetophenone <=> 4-Hydroxyphenyl acetate. 4'-Hydroxyacetophenone + NADPH + H+ + Oxygen <=> 4-Hydroxyphenyl acetate + NADP+ + H2O (R06892, EC 1.14.13.84). Catalysed by 4-hydroxyacetophenone monooxygenase: CT688_05610.
1-Hydroxymethylnaphthalene <=> 1-Naphthaldehyde. 1-Hydroxymethylnaphthalene + NAD+ <=> 1-Naphthaldehyde + NADH + H+ (R06917, EC 1.1.1.1). Catalysed by alcohol dehydrogenase, propanol-preferring: CT688_01075, CT688_10390, CT688_16240.
(2-Naphthyl)methanol <=> 2-Naphthaldehyde. (2-Naphthyl)methanol + NAD+ <=> 2-Naphthaldehyde + NADH + H+ (R06927, EC 1.1.1.1). Catalysed by alcohol dehydrogenase, propanol-preferring: CT688_01075, CT688_10390, CT688_16240.
2-Phenylacetamide <=> Phenylacetic acid. 2-Phenylacetamide + H2O <=> Phenylacetic acid + Ammonia (R02540, EC 3.5.1.4). Catalysed by amidase: CT688_02780, CT688_07745, CT688_11420, CT688_13385.
Thiobenzamide <=> Thiobenzamide S-oxide. Thiobenzamide + Oxygen + NADPH + H+ <=> Thiobenzamide S-oxide + NADP+ + H2O (R07836, EC 1.14.13.-). Catalysed by monooxygenase: CT688_00540.
Thiobenzamide S-oxide <=> Thiobenzamide S,S-dioxide. Thiobenzamide S-oxide + NADPH + H+ + Oxygen <=> Thiobenzamide S,S-dioxide + NADP+ + H2O (R07837, EC 1.14.13.-). Catalysed by monooxygenase: CT688_00540.
Benzamide <=> Benzoate. Benzamide + H2O <=> Benzoate + Ammonia (R05590, EC 3.5.1.4). Catalysed by amidase: CT688_02780, CT688_07745, CT688_11420, CT688_13385.
Trinitrotoluene <=> 4-Hydroxylamino-2,6-dinitrotoluene. Trinitrotoluene + 2 NADPH + 2 H+ <=> 4-Hydroxylamino-2,6-dinitrotoluene + 2 NADP+ + H2O (R08014, EC 1.-.-.-). Catalysed by N-ethylmaleimide reductase: CT688_07015.
Trinitrotoluene <=> 4-Hydroxylamino-2,6-dinitrotoluene. Trinitrotoluene + 2 NADH + 2 H+ <=> 4-Hydroxylamino-2,6-dinitrotoluene + 2 NAD+ + H2O (R08017, EC 1.-.-.-). Catalysed by N-ethylmaleimide reductase: CT688_07015.
Trinitrotoluene <=> 2-Hydroxylamino-4,6-dinitrotoluene. Trinitrotoluene + 2 NADH + 2 H+ <=> 2-Hydroxylamino-4,6-dinitrotoluene + 2 NAD+ + H2O (R08042, EC 1.-.-.-). Catalysed by N-ethylmaleimide reductase: CT688_07015.
2,3,5-Trichloromaleylacetate <=> 2,4-Dichloro-3-oxoadipate. 2,3,5-Trichloromaleylacetate + 2 NADH + 2 H+ <=> 2,4-Dichloro-3-oxoadipate + 2 NAD+ + Hydrochloric acid (R09137, EC 1.3.1.32). Catalysed by maleylacetate reductase: CT688_05625.
2,3,5-Trichloromaleylacetate <=> 2,4-Dichloro-3-oxoadipate. 2,3,5-Trichloromaleylacetate + 2 NADPH + 2 H+ <=> 2,4-Dichloro-3-oxoadipate + 2 NADP+ + Hydrochloric acid (R09138, EC 1.3.1.32). Catalysed by maleylacetate reductase: CT688_05625.
2-Chloro-5-methylmaleylacetate <=> 5-Methylmaleylacetate. 2-Chloro-5-methylmaleylacetate + NADH + H+ <=> 5-Methylmaleylacetate + NAD+ + Hydrochloric acid (R09223, EC 1.3.1.32). Catalysed by maleylacetate reductase: CT688_05625.
5-Methylmaleylacetate <=> 2-Methyl-3-oxoadipate. 5-Methylmaleylacetate + NADH + H+ <=> 2-Methyl-3-oxoadipate + NAD+ (R09224, EC 1.3.1.32). Catalysed by maleylacetate reductase: CT688_05625.
(4S)-Limonene-1,2-epoxide <=> (1R,2R,4S)-Limonene-1,2-diol. (4S)-Limonene-1,2-epoxide + H2O <=> (1R,2R,4S)-Limonene-1,2-diol (R09387, EC 3.3.2.8). Catalysed by limonene-1,2-epoxide hydrolase: CT688_13735.
5-Androstene-3,17-dione <=> Androstenedione (R09955, EC 5.3.3.1). Catalysed by steroid Delta-isomerase: CT688_03350, CT688_16895.
Methanesulfonic acid <=> Sulfite. Methanesulfonic acid + Reduced FMN + Oxygen <=> FMN + Sulfite + H2O + Formaldehyde (R10206, EC 1.14.14.34, 1.14.14.5). Catalysed by FMN reductase: CT688_10490; alkanesulfonate monooxygenase: CT688_02905.
3,24-Dioxocholest-4-en-26-oyl-CoA <=> 3-Oxochol-4-en-24-oyl-CoA. 3,24-Dioxocholest-4-en-26-oyl-CoA + CoA <=> 3-Oxochol-4-en-24-oyl-CoA + Propanoyl-CoA (R13467, EC 2.3.1.16). Catalysed by acetyl-CoA acyltransferase: CT688_03270, CT688_03325, CT688_10235.
3-Oxochol-4-en-24-oyl-CoA <=> 3-Oxochol-4,22-dien-24-oyl-CoA. 3-Oxochol-4-en-24-oyl-CoA + Acceptor <=> 3-Oxochol-4,22-dien-24-oyl-CoA + Reduced acceptor (R13468, EC 1.3.99.-). Catalysed by 3-oxochol-4-en-24-oyl-CoA dehydrogenase: CT688_03065.
3,22-Dioxochol-4-en-24-oyl-CoA <=> 3-Oxopregnene-20-carboxyl-CoA. 3,22-Dioxochol-4-en-24-oyl-CoA + CoA <=> 3-Oxopregnene-20-carboxyl-CoA + Acetyl-CoA (R13471, EC 2.3.1.16). Catalysed by acetyl-CoA acyltransferase: CT688_03270, CT688_03325, CT688_10235.
3-Oxo-4,17-pregnadiene-20-carboxyl-CoA <=> 17-Hydroxy-3-oxo-4-pregnene-20-carboxyl-CoA. 3-Oxo-4,17-pregnadiene-20-carboxyl-CoA + H2O <=> 17-Hydroxy-3-oxo-4-pregnene-20-carboxyl-CoA (R13473, EC 4.2.1.-). Catalysed by 3-oxo-4,17-pregnadiene-20-carboxyl-CoA hydratase alpha subunit: CT688_03075; 3-oxo-4,17-pregnadiene-20-carboxyl-CoA hydratase beta subunit: CT688_03080.
17-Hydroxy-3-oxo-4-pregnene-20-carboxyl-CoA <=> Androstenedione. 17-Hydroxy-3-oxo-4-pregnene-20-carboxyl-CoA <=> Androstenedione + Propanoyl-CoA (R13474, EC 4.1.3.-). Catalysed by 17-hydroxy-3-oxo-4-pregnene-20-carboxyl-CoA lyase: CT688_03085.
3-[(3aS,4S,5R,7aS)-5-Hydroxy-7a-methyl-1-oxooctahydro-1H-inden-4-yl]-3-oxopropanoyl-CoA <=> (3aS,4S,5R,7aS)-5-Hydroxy-7a-methyl-1-oxooctahydro-1H-indene-4-carboxyl-CoA + Acetyl-CoA. 3-[(3aS,4S,5R,7aS)-5-Hydroxy-7a-methyl-1-oxooctahydro-1H-inden-4-yl]-3-oxopropanoyl-CoA + CoA <=> (3aS,4S,5R,7aS)-5-Hydroxy-7a-methyl-1-oxooctahydro-1H-indene-4-carboxyl-CoA + Acetyl-CoA (R13479, EC 2.3.1.16). Catalysed by acetyl-CoA acyltransferase: CT688_03270, CT688_03325, CT688_10235.
9-Carboxy-6-methyl-3,7-dioxononanoyl-CoA <=> 7-Carboxy-4-methyl-5-oxoheptanoyl-CoA. 9-Carboxy-6-methyl-3,7-dioxononanoyl-CoA + CoA <=> 7-Carboxy-4-methyl-5-oxoheptanoyl-CoA + Acetyl-CoA (R13483, EC 2.3.1.16). Catalysed by acetyl-CoA acyltransferase: CT688_03270, CT688_03325, CT688_10235.
Guanidine <=> Carboxyguanidine. ATP + Guanidine + HCO3- <=> ADP + Orthophosphate + Carboxyguanidine (R13626, EC 6.3.4.26). Catalysed by urea/guanidine carboxylase: CT688_00500.

Other genes on the map:
CT688_13140: (2Fe-2S)-binding protein [K04755]
CT688_03070: acyl-CoA dehydrogenase [K22822; EC 1.3.99.-]

Modules complete in this genome:
Pentose phosphate pathway (Pentose phosphate cycle) (M00004)
Pentose phosphate pathway, oxidative phase, glucose-6P => ribulose-5P (M00006)
Pentose phosphate pathway, non-oxidative phase, fructose-6P => ribose-5P (M00007)
Assimilatory sulfate reduction, sulfate => H2S (M00176)
CAM (Crassulacean acid metabolism), dark (M00168)
